Pathway: Phenylalanine, tyrosine and tryptophan biosynthesis - kgo
KEGG pathway kgo00400
Organism: kgo
The steps and any description are KEGG's general ones. This genome's genes are matched to them by orthology.
Class: Metabolism > Amino acid metabolism

Phenylalanine biosynthesis, chorismate => phenylpyruvate => phenylalanine (module M00024, partly present)
1) Chorismate <=> Prephenate (R01715, EC 5.4.99.5). Catalysed by chorismate mutase / prephenate dehydratase: CEW81_05645.
2) Prephenate => Phenylpyruvate. Prephenate <=> Phenylpyruvate + H2O + CO2 (R01373, EC 4.2.1.51). Catalysed by chorismate mutase / prephenate dehydratase: CEW81_05645.
3) Phenylpyruvate <=> L-Phenylalanine. L-Phenylalanine + 2-Oxoglutarate <=> Phenylpyruvate + L-Glutamate (R00694, EC 2.6.1.57). Catalysed by aromatic-amino-acid transaminase: CEW81_23120.

Further reactions
  3-Dehydroshikimate <=> Shikimate. Shikimate + NADP+ <=> 3-Dehydroshikimate + NADPH + H+ (R02413, EC 1.1.1.25). Catalysed by shikimate dehydrogenase: CEW81_02430.
  Chorismate => Anthranilate. Chorismate + Ammonia <=> Anthranilate + Pyruvate + H2O (R00985, EC 4.1.3.27). Catalysed by anthranilate synthase component I: CEW81_13950.
  Chorismate => Anthranilate. Chorismate + L-Glutamine <=> Anthranilate + Pyruvate + L-Glutamate (R00986, EC 4.1.3.27). Catalysed by anthranilate synthase component I: CEW81_13950.
  Indoleglycerol phosphate <=> L-Tryptophan. L-Serine + Indoleglycerol phosphate <=> L-Tryptophan + D-Glyceraldehyde 3-phosphate + H2O (R02722, EC 4.2.1.20). Catalysed by tryptophan synthase beta chain: trpB (CEW81_13965).
  3-(4-Hydroxyphenyl)pyruvate <=> L-Tyrosine. L-Tyrosine + 2-Oxoglutarate <=> 3-(4-Hydroxyphenyl)pyruvate + L-Glutamate (R00734, EC 2.6.1.57). Catalysed by aromatic-amino-acid transaminase: CEW81_23120.
  Prephenate => L-Arogenate. Oxaloacetate + L-Arogenate <=> L-Aspartate + Prephenate (R01731, EC 2.6.1.57). Catalysed by aromatic-amino-acid transaminase: CEW81_23120.
  L-Arogenate => L-Phenylalanine. L-Arogenate <=> L-Phenylalanine + H2O + CO2 (R00691, EC 4.2.1.51). Catalysed by chorismate mutase / prephenate dehydratase: CEW81_05645.
  Indoleglycerol phosphate <=> Indole. Indoleglycerol phosphate <=> Indole + D-Glyceraldehyde 3-phosphate (R02340, EC 4.2.1.20). Catalysed by tryptophan synthase beta chain: trpB.
  Indole => L-Tryptophan. L-Serine + Indole <=> L-Tryptophan + H2O (R00674, EC 4.2.1.20). Catalysed by tryptophan synthase beta chain: trpB.

Compounds on the reference map, across all species
Phosphoenolpyruvate; L-Tryptophan; L-Phenylalanine; L-Tyrosine; Anthranilate; 5-Phospho-alpha-D-ribose 1-diphosphate; Phenylpyruvate; 3,4-Dihydroxybenzoate; Chorismate; Prephenate; D-Erythrose 4-phosphate; Quinate; D-Fructose 1,6-bisphosphate; L-Aspartate 4-semialdehyde; Indole; Shikimate; 3-Hydroxybenzoate; L-Arogenate; 3-Dehydroquinate; D-Fructose 1-phosphate; 3-(4-Hydroxyphenyl)pyruvate; 5-O-(1-Carboxyvinyl)-3-phosphoshikimate; 1-(2-Carboxyphenylamino)-1-deoxy-D-ribulose 5-phosphate; 3-Dehydroshikimate; Shikimate 3-phosphate; Indoleglycerol phosphate; N-(5-Phospho-D-ribosyl)anthranilate; 2-Dehydro-3-deoxy-D-arabino-heptonate 7-phosphate; 6-Deoxy-5-ketofructose 1-phosphate; 2-Amino-3,7-dideoxy-D-threo-hept-6-ulosonic acid; L-Homophenylalanine; 2-Oxo-4-phenylbutyric acid; 2-Benzylmalic acid; 3-Benzylmalic acid; (4R,5R)-4,5-Dihydroxycyclohexa-1(6),2-diene-1-carboxylate

Related pathways
  Glycolysis / Gluconeogenesis; Pentose phosphate pathway; Ubiquinone and other terpenoid-quinone biosynthesis; Tyrosine metabolism; Phenylalanine metabolism; Benzoate degradation; Tryptophan metabolism; Carbon fixation by Calvin cycle; Folate biosynthesis; Biosynthesis of siderophore group nonribosomal peptides
